One subsystem of SRR9274929.asm1 (Gibbons-Lab/2021_microbiome_course_data), a genome-scale metabolic model of an organism or community that the file does not name: 3 reactions and 1 gene.
The model file names no subsystems; reactions are grouped by the subsystem or pathway that their identifiers have in BiGG, VMH, KEGG or MetaCyc, so a group may be only a fragment of its pathway.

1. Adenylate kinase (d form)
   DAMP + DATP ⇌ 2 DADP  (cytosol)
   Genes: k141_1424_1

2. Adenylate kinase
   CMP + CTP ⇌ 2 CDP  (cytosol)
   Genes: k141_1424_1

3. Adenylate kinase
   CTP + DCMP ⇌ CDP + DCDP  (cytosol)
   Genes: k141_1424_1

Subsystem: Nucleotides